One subsystem of AGORA2 Staphylococcus aureus subsp aureus Mu50 omega, a genome-scale metabolic model of Staphylococcus aureus subsp aureus Mu50 omega, version 2.01: 12 reactions and 9 genes.

1. 4-amino-5-hydroxymethyl-2-methylpyrimidine synthetase
   5-amino-1-(5-phospho-D-ribosyl)imidazole + H2O => 4-Amino-5-hydroxymethyl-2-methylpyrimidine + glycolaldehyde + 0.5 O2 + phosphate  (cytosol)

2. hydroxymethylpyrimidine kinase (ATP), EC 2.7.1.49
   4-Amino-5-hydroxymethyl-2-methylpyrimidine + ATP => 4-Amino-2-methyl-5-phosphomethylpyrimidine + ADP + H+  (cytosol)
   Genes: C59_RS11510

3. phosphomethylpyrimidine kinase, EC 2.7.4.7
   4-Amino-2-methyl-5-phosphomethylpyrimidine + ATP => 2-Methyl-4-amino-5-hydroxymethylpyrimidine diphosphate + ADP  (cytosol)
   Genes: 585891.3.2164_18.peg

4. thiamine-phosphate diphosphorylase, EC 2.5.1.3
   2-Methyl-4-amino-5-hydroxymethylpyrimidine diphosphate + 4-Methyl-5-(2-phosphoethyl)-thiazole + H+ => Diphosphate + Thiamin monophosphate  (cytosol)
   Genes: C59_RS11500

5. Thiamin Phosphatase, EC 3.1.3.1, 3.1.3.100, 3.1.3.2
   H2O + Thiamin monophosphate => phosphate + Thiamin  (cytosol)

6. Thiamin Pyrophosphokinase (Ec 2.7.6.2)
   ATP + Thiamin => AMP + H+ + Thiamine diphosphate  (cytosol)
   Genes: C59_RS06545

7. thiaminase, EC 3.5.99.2
   H2O + Thiamin => 4-Amino-5-hydroxymethyl-2-methylpyrimidine + 4-Methyl-5-(2-hydroxyethyl)-thiazole + H+  (cytosol)
   Genes: C59_RS11515

8. hydroxyethylthiazole kinase, EC 2.7.1.50
   4-Methyl-5-(2-hydroxyethyl)-thiazole + ATP => 4-Methyl-5-(2-phosphoethyl)-thiazole + ADP + H+  (cytosol)
   Genes: C59_RS11505

9. Thiamine-phosphate diphosphorylase
   2-Methyl-4-amino-5-hydroxymethylpyrimidine diphosphate + 4-Methyl-5-[2-(phosphonooxy)ethyl]-1,3-thiazole-2-carboxylate + 2 H+ <=> CO2 + Diphosphate + Thiamin monophosphate  (cytosol)
   Genes: 585891.3.2162_5.peg

10. 4-amino-2-methyl-5-phosphomethylpyrimidine synthetase
   5-amino-1-(5-phospho-D-ribosyl)imidazole + H2O + NAD+ => 4-Amino-2-methyl-5-phosphomethylpyrimidine + 2 Formate + 3 H+ + NADH  (cytosol)

11. tRNA uracil 4-sulfurtransferase
   Adenylyl-[ThiS protein] + S-sulfanylcysteine-[IscS protein] + NADPH <=> AMP + HS-[IscS protein] + NADP+ + Thiocarboxy-[ThiS protein]  (cytosol)
   Genes: 585891.3.1766_15.peg

12. thiazole phosphate synthesis
   ATP + L-cysteine + 1-deoxy-D-xylulose 5-phosphate + L-tyrosine => 4-Hydroxy-benzyl alcohol + 4-Methyl-5-(2-phosphoethyl)-thiazole + L-alanine + AMP + CO2 + H2O + H+ + Diphosphate  (cytosol)
   Genes: unknown genes and C59_RS08710 and unknown genes

Subsystem: Thiamine metabolism